One subsystem of AGORA2 Escherichia coli 96 0107, a genome-scale metabolic model of Escherichia coli 96 0107, version 2.01: 132 reactions and 13 genes.

- 10-methyl-trans-undec-2-enoyl-ACP + H+ + NADH -> 10-methyl-undecanoyl-ACP + NAD+ in the cytosol. 10-methyl-trans-undec-2-enoyl-ACPNAD+ oxidoreductase (A-specific) (EC 1.3.1.9), encoded by BD89_RS15310. MetaNetX MNXR27722.
- 10-methyl-undecanoyl-ACP + H+ + Malonyl-[acyl-carrier protein] -> 12-methyl-3-oxo-tridecanoyl-ACP + acyl carrier protein + CO2 in the cytosol. 10-methyl-undecanoyl-ACPmalonyl-[acyl-carrier-protein] C-acyltransferase (decarboxylating) (EC 2.3.1.41), encoded by (BD89_RS17715 or BD89_RS16975) and BD89_RS16995. MetaNetX MNXR47572.
- 12-methyl-3-oxo-tridecanoyl-ACP + H+ + NADPH <-> 12-methyl-3-hydroxy-tridecanoyl-ACP + NADP+ in the cytosol. 12-methyl-3-oxo-tridecanoyl-ACPNADP+ oxidoreductase (EC 1.1.1.100), encoded by BD89_RS16985 or BD89_RS17735. MetaNetX MNXR27700.
- acyl carrier protein + CO2 + H2O + Myristoyl-ACP (n-C14:0ACP) + 2 NADP+ -> Dodecanoyl-ACP (n-C12:0ACP) + 3 H+ + Malonyl-[acyl-carrier protein] + 2 NADPH in the cytosol. Fatty-acyl-ACP synthase (n-C14:0ACP), reversed, no gene assigned. MetaNetX MNXR55397.
- Dodecanoyl-ACP (n-C12:0ACP) + H+ + Malonyl-[acyl-carrier protein] -> 3-Oxotetradecanoyl-[acyl-carrier protein] + acyl carrier protein + CO2 in the cytosol. 3-oxoacyl-[acyl-carrier-protein] synthase (n-C14:0) (EC 2.3.1.41), encoded by (BD89_RS16995 and (BD89_RS17715 or BD89_RS16975)) or BD89_RS09695. MetaNetX MNXR81382.
- 3-Oxotetradecanoyl-[acyl-carrier protein] + H+ + NADPH <-> (R)-3-Hydroxytetradecanoyl-[acyl-carrier protein] + NADP+ in the cytosol. 3-oxoacyl-[acyl-carrier-protein] reductase (n-C14:0) (EC 1.1.1.100), encoded by BD89_RS16985 or BD89_RS17735. MetaNetX MNXR68185.
- (R)-3-Hydroxytetradecanoyl-[acyl-carrier protein] -> H2O + trans-Tetradec-2-enoyl-[acyl-carrier protein] in the cytosol. 3-hydroxyacyl-[acyl-carrier-protein] dehydratase (n-C14:0) (EC 4.2.1.59), no gene assigned. MetaNetX MNXR68170.
- H+ + NADH + trans-Tetradec-2-enoyl-[acyl-carrier protein] -> Myristoyl-ACP (n-C14:0ACP) + NAD+ in the cytosol. enoyl-[acyl-carrier-protein] reductase (NADH) (n-C14:0) (EC 1.3.1.9), encoded by BD89_RS15310. MetaNetX MNXR68773.
- H+ + Malonyl-[acyl-carrier protein] + Myristoyl-ACP (n-C14:0ACP) -> 3-Oxohexadecanoyl-[acyl-carrier protein] + acyl carrier protein + CO2 in the cytosol. 3-oxoacyl-[acyl-carrier-protein] synthase (n-C16:0) (EC 2.3.1.41), encoded by (BD89_RS16995 and (BD89_RS16975 or BD89_RS17715)) or BD89_RS09695. MetaNetX MNXR81383.
- 3-Oxohexadecanoyl-[acyl-carrier protein] + H+ + NADPH <-> R-3-hydroxypalmitoyl-[acyl-carrier protein] + NADP+ in the cytosol. 3-oxoacyl-[acyl-carrier-protein] reductase (n-C16:0) (EC 1.1.1.100), encoded by BD89_RS17735 or BD89_RS16985. MetaNetX MNXR68186.
- R-3-hydroxypalmitoyl-[acyl-carrier protein] -> H2O + trans-Hexadec-2-enoyl-[acyl-carrier protein] in the cytosol. 3-hydroxyacyl-[acyl-carrier-protein] dehydratase (n-C16:0) (EC 4.2.1.59), no gene assigned. MetaNetX MNXR68172.
- H+ + NADH + trans-Hexadec-2-enoyl-[acyl-carrier protein] -> NAD+ + Palmitoyl-ACP (n-C16:0ACP) in the cytosol. enoyl-[acyl-carrier-protein] reductase (NADH) (n-C16:0) (EC 1.3.1.9), encoded by BD89_RS15310. MetaNetX MNXR74372.
- H+ + Malonyl-[acyl-carrier protein] + Palmitoyl-ACP (n-C16:0ACP) -> 3-Oxooctadecanoyl-[acyl-carrier protein] + acyl carrier protein + CO2 in the cytosol. 3-oxoacyl-[acyl-carrier-protein] synthase (n-C18:0) (EC 2.3.1.41), encoded by BD89_RS16995 and (BD89_RS17715 or BD89_RS16975). MetaNetX MNXR79893.
- 3-Oxooctadecanoyl-[acyl-carrier protein] + H+ + NADPH <-> (R)-3-Hydroxyoctadecanoyl-[acyl-carrier protein] + NADP+ in the cytosol. 3-oxoacyl-[acyl-carrier-protein] reductase (n-C18:0) (EC 1.1.1.100), encoded by BD89_RS17735 or BD89_RS16985. MetaNetX MNXR27735.
- (R)-3-Hydroxyoctadecanoyl-[acyl-carrier protein] -> H2O + trans-octadec-2-enoyl-[acyl-carrier protein] in the cytosol. 3-hydroxyacyl-[acyl-carrier-protein] dehydratase (n-C18:0) (EC 4.2.1.59), no gene assigned. MetaNetX MNXR27736.
- H+ + NADH + trans-octadec-2-enoyl-[acyl-carrier protein] -> NAD+ + Octadecanoyl-ACP (n-C18:0ACP) in the cytosol. enoyl-[acyl-carrier-protein] reductase (NADH) (n-C18:0) (EC 1.3.1.9), encoded by BD89_RS15310. MetaNetX MNXR27738.
- H+ + Malonyl-[acyl-carrier protein] + Octanoyl-ACP (n-C8:0ACP) -> 3-Oxodecanoyl-[acyl-carrier protein] + acyl carrier protein + CO2 in the cytosol. 3-oxoacyl-[acyl-carrier-protein] synthase (n-C10:0) (EC 2.3.1.41), encoded by ((BD89_RS17715 or BD89_RS16975) and BD89_RS16995) or BD89_RS09695. MetaNetX MNXR81380.
- 3-Oxodecanoyl-[acyl-carrier protein] + H+ + NADPH <-> (R)-3-Hydroxydecanoyl-[acyl-carrier protein] + NADP+ in the cytosol. 3-oxoacyl-[acyl-carrier-protein] reductase (n-C10:0) (EC 1.1.1.100), encoded by BD89_RS17735 or BD89_RS16985. MetaNetX MNXR68183.
- (R)-3-Hydroxydecanoyl-[acyl-carrier protein] -> H2O + trans-Dec-2-enoyl-[acyl-carrier protein] in the cytosol. 3-hydroxyacyl-[acyl-carrier-protein] dehydratase (n-C10:0) (EC 4.2.1.59), no gene assigned. MetaNetX MNXR68167.
- H+ + NADH + trans-Dec-2-enoyl-[acyl-carrier protein] -> Decanoyl-ACP (n-C10:0ACP) + NAD+ in the cytosol. enoyl-[acyl-carrier-protein] reductase (NADH) (n-C10:0) (EC 1.3.1.9), encoded by BD89_RS15310. MetaNetX MNXR68768.
- Decanoyl-ACP (n-C10:0ACP) + H+ + Malonyl-[acyl-carrier protein] -> 3-Oxododecanoyl-[acyl-carrier protein] + acyl carrier protein + CO2 in the cytosol. 3-oxoacyl-[acyl-carrier-protein] synthase (n-C12:0) (EC 2.3.1.41), encoded by (BD89_RS16995 and (BD89_RS16975 or BD89_RS17715)) or BD89_RS09695. MetaNetX MNXR81381.
- 3-Oxododecanoyl-[acyl-carrier protein] + H+ + NADPH <-> (R)-3-Hydroxydodecanoyl-[acyl-carrier protein] + NADP+ in the cytosol. 3-oxoacyl-[acyl-carrier-protein] reductase (n-C12:0) (EC 1.1.1.100), encoded by BD89_RS17735 or BD89_RS16985. MetaNetX MNXR68184.
- (R)-3-Hydroxydodecanoyl-[acyl-carrier protein] -> H2O + trans-Dodec-2-enoyl-[acyl-carrier protein] in the cytosol. 3-hydroxyacyl-[acyl-carrier-protein] dehydratase (n-C12:0) (EC 4.2.1.59), no gene assigned. MetaNetX MNXR68168.
- H+ + NADH + trans-Dodec-2-enoyl-[acyl-carrier protein] -> Dodecanoyl-ACP (n-C12:0ACP) + NAD+ in the cytosol. enoyl-[acyl-carrier-protein] reductase (NADH) (n-C12:0) (EC 1.3.1.9), encoded by BD89_RS15310. MetaNetX MNXR68770.
- 10-methyl-dodecanoyl-ACP + H+ + Malonyl-[acyl-carrier protein] -> 12-methyl-3-oxo-tetra-decanoyl-ACP + acyl carrier protein + CO2 in the cytosol. 10-methyl-dodecanoyl-ACPmalonyl-[acyl-carrier-protein] C-acyltransferase (decarboxylating) (EC 2.3.1.41), encoded by BD89_RS16995 and (BD89_RS17715 or BD89_RS16975). MetaNetX MNXR47558.
- 12-methyl-3-oxo-tetra-decanoyl-ACP + H+ + NADPH <-> 12-methyl-3-hydroxy-tetra-decanoyl-ACP + NADP+ in the cytosol. 12-methyl-3-oxo-tetra-decanoyl-ACPNADP+ oxidoreductase (EC 1.1.1.100), encoded by BD89_RS17735 or BD89_RS16985. MetaNetX MNXR27650.
- 12-methyl-3-hydroxy-tetra-decanoyl-ACP -> 12-methyl-trans-tetra-dec-2-enoyl-ACP + H2O in the cytosol. 12-methyl-3-hydroxy-tetra-decanoyl-ACP hydro-lyase (EC 4.2.1.59), no gene assigned. MetaNetX MNXR27651.
- 12-methyl-trans-tetra-dec-2-enoyl-ACP + H+ + NADH -> 12-methyl-tetra-decanoyl-ACP + NAD+ in the cytosol. 12-methyl-trans-tetra-dec-2-enoyl-ACPNAD+ oxidoreductase (A-specific) (EC 1.3.1.9), encoded by BD89_RS15310. MetaNetX MNXR27711.
- 12-methyl-tetra-decanoyl-ACP + H+ + Malonyl-[acyl-carrier protein] -> 14-methyl-3-oxo-hexa-decanoyl-ACP + acyl carrier protein + CO2 in the cytosol. 12-methyl-tetra-decanoyl-ACPmalonyl-[acyl-carrier-protein] C-acyltransferase (decarboxylating) (EC 2.3.1.41), encoded by BD89_RS16995 and (BD89_RS16975 or BD89_RS17715). MetaNetX MNXR47559.
- 14-methyl-3-oxo-hexa-decanoyl-ACP + H+ + NADPH <-> 14-methyl-3-hydroxy-hexa-decanoyl-ACP + NADP+ in the cytosol. 14-methyl-3-oxo-hexa-decanoyl-ACPNADP+ oxidoreductase (EC 1.1.1.100), encoded by BD89_RS16985 or BD89_RS17735. MetaNetX MNXR27654.
- 14-methyl-3-hydroxy-hexa-decanoyl-ACP -> 14-methyl-trans-hexa-dec-2-enoyl-ACP + H2O in the cytosol. 14-methyl-3-hydroxy-hexa-decanoyl-ACP hydro-lyase (EC 4.2.1.59), no gene assigned. MetaNetX MNXR27655.
- 14-methyl-trans-hexa-dec-2-enoyl-ACP + H+ + NADH -> 14-methyl-hexa-decanoyl-ACP + NAD+ in the cytosol. 14-methyl-trans-hexa-dec-2-enoyl-ACPNAD+ oxidoreductase (A-specific) (EC 1.3.1.9), encoded by BD89_RS15310. MetaNetX MNXR27712.
- 11-methyl-dodecanoyl-ACP + H+ + Malonyl-[acyl-carrier protein] -> 13-methyl-3-oxo-tetra-decanoyl-ACP + acyl carrier protein + CO2 in the cytosol. 11-methyl-dodecanoyl-ACPmalonyl-[acyl-carrier-protein] C-acyltransferase (decarboxylating) (EC 2.3.1.41), encoded by (BD89_RS17715 or BD89_RS16975) and BD89_RS16995. MetaNetX MNXR47565.
- 13-methyl-3-oxo-tetra-decanoyl-ACP + H+ + NADPH <-> 13-methyl-3-hydroxy-tetra-decanoyl-ACP + NADP+ in the cytosol. 13-methyl-3-oxo-tetra-decanoyl-ACPNADP+ oxidoreductase (EC 1.1.1.100), encoded by BD89_RS16985 or BD89_RS17735. MetaNetX MNXR27675.
- 13-methyl-3-hydroxy-tetra-decanoyl-ACP -> 13-methyl-trans-tetra-dec-2-enoyl-ACP + H2O in the cytosol. 13-methyl-3-hydroxy-tetra-decanoyl-ACP hydro-lyase (EC 4.2.1.59), no gene assigned. MetaNetX MNXR27676.
- 13-methyl-trans-tetra-dec-2-enoyl-ACP + H+ + NADH -> 13-methyl-tetra-decanoyl-ACP + NAD+ in the cytosol. 13-methyl-trans-tetra-dec-2-enoyl-ACPNAD+ oxidoreductase (A-specific) (EC 1.3.1.9), encoded by BD89_RS15310. MetaNetX MNXR27717.
- 13-methyl-tetra-decanoyl-ACP + H+ + Malonyl-[acyl-carrier protein] -> 15-methyl-3-oxo-hexa-decanoyl-ACP + acyl carrier protein + CO2 in the cytosol. 13-methyl-tetra-decanoyl-ACPmalonyl-[acyl-carrier-protein] C-acyltransferase (decarboxylating) (EC 2.3.1.41), encoded by BD89_RS16995 and (BD89_RS17715 or BD89_RS16975). MetaNetX MNXR47566.
- 15-methyl-3-oxo-hexa-decanoyl-ACP + H+ + NADPH <-> 15-methyl-3-hydroxy-hexa-decanoyl-ACP + NADP+ in the cytosol. 15-methyl-3-oxo-hexa-decanoyl-ACPNADP+ oxidoreductase (EC 1.1.1.100), encoded by BD89_RS16985 or BD89_RS17735. MetaNetX MNXR27679.
- 15-methyl-3-hydroxy-hexa-decanoyl-ACP -> 15-methyl-trans-hexa-dec-2-enoyl-ACP + H2O in the cytosol. 15-methyl-3-hydroxy-hexa-decanoyl-ACP hydro-lyase (EC 4.2.1.59), no gene assigned. MetaNetX MNXR27680.
- 15-methyl-trans-hexa-dec-2-enoyl-ACP + H+ + NADH -> 15-methyl-hexa-decanoyl-ACP + NAD+ in the cytosol. 15-methyl-trans-hexa-dec-2-enoyl-ACPNAD+ oxidoreductase (A-specific) (EC 1.3.1.9), encoded by BD89_RS15310. MetaNetX MNXR27718.
- 12-methyl-tridecanoyl-ACP + H+ + Malonyl-[acyl-carrier protein] -> 14-methyl-3-oxo-pentadecanoyl-ACP + acyl carrier protein + CO2 in the cytosol. 12-methyl-tridecanoyl-ACPmalonyl-[acyl-carrier-protein] C-acyltransferase (decarboxylating) (EC 2.3.1.41), encoded by (BD89_RS16975 or BD89_RS17715) and BD89_RS16995. MetaNetX MNXR47573.
- 14-methyl-3-oxo-pentadecanoyl-ACP + H+ + NADPH <-> 14-methyl-3-hydroxy-pentadecanoyl-ACP + NADP+ in the cytosol. 14-methyl-3-oxo-pentadecanoyl-ACPNADP+ oxidoreductase (EC 1.1.1.100), encoded by BD89_RS17735 or BD89_RS16985. MetaNetX MNXR27704.
- 2-methylpropionyl-ACP,isobutyryl-ACP + H+ + Malonyl-[acyl-carrier protein] -> 4-methyl-3-oxo-pentanoyl-ACP + acyl carrier protein + CO2 in the cytosol. 2-methylpropionyl-ACPmalonyl-[acyl-carrier-protein] C-acyltransferase (decarboxylating) (EC 2.3.1.41), encoded by BD89_RS16995 and (BD89_RS16975 or BD89_RS17715). MetaNetX MNXR47568.
- 4-methyl-3-oxo-pentanoyl-ACP + H+ + NADPH <-> 4-methyl-3-hydroxy-pentanoyl-ACP + NADP+ in the cytosol. 4-methyl-3-oxo-pentanoyl-ACPNADP+ oxidoreductase (EC 1.1.1.100), encoded by BD89_RS17735 or BD89_RS16985. MetaNetX MNXR27684.
- 3-methylbutanoyl-ACP,isovaleryl-ACP + H+ + Malonyl-[acyl-carrier protein] -> 5-methyl-3-oxo-hexanoyl-ACP + acyl carrier protein + CO2 in the cytosol. 3-methylbutanoyl-ACPmalonyl-[acyl-carrier-protein] C-acyltransferase (decarboxylating) (EC 2.3.1.41), encoded by (BD89_RS17715 or BD89_RS16975) and BD89_RS16995. MetaNetX MNXR47561.
- 5-methyl-3-oxo-hexanoyl-ACP + H+ + NADPH <-> 5-methyl-3-hydroxy-hexanoyl-ACP + NADP+ in the cytosol. 5-methyl-3-oxo-hexanoyl-ACPNADP+ oxidoreductase (EC 1.1.1.100), encoded by BD89_RS16985 or BD89_RS17735. MetaNetX MNXR27659.
- 5-methyl-3-hydroxy-hexanoyl-ACP -> 5-methyl-trans-hex-2-enoyl-ACP + H2O in the cytosol. 5-methyl-3-hydroxy-hexanoyl-ACP hydro-lyase (EC 4.2.1.59), no gene assigned. MetaNetX MNXR27660.
- 5-methyl-trans-hex-2-enoyl-ACP + H+ + NADH -> 5-methyl-hexanoyl-ACP + NAD+ in the cytosol. 5-methyl-trans-hex-2-enoyl-ACPNAD+ oxidoreductase (A-specific) (EC 1.3.1.9), encoded by BD89_RS15310. MetaNetX MNXR27713.
- 5-methyl-hexanoyl-ACP + H+ + Malonyl-[acyl-carrier protein] -> 7-methyl-3-oxo-octanoyl-ACP + acyl carrier protein + CO2 in the cytosol. 5-methyl-hexanoyl-ACPmalonyl-[acyl-carrier-protein] C-acyltransferase (decarboxylating) (EC 2.3.1.41), encoded by BD89_RS16995 and (BD89_RS17715 or BD89_RS16975). MetaNetX MNXR47562.
- 7-methyl-3-oxo-octanoyl-ACP + H+ + NADPH <-> 7-methyl-3-hydroxy-octanoyl-ACP + NADP+ in the cytosol. 7-methyl-3-oxo-octanoyl-ACPNADP+ oxidoreductase (EC 1.1.1.100), encoded by BD89_RS16985 or BD89_RS17735. MetaNetX MNXR27663.
- 7-methyl-3-hydroxy-octanoyl-ACP -> 7-methyl-trans-oct-2-enoyl-ACP + H2O in the cytosol. 7-methyl-3-hydroxy-octanoyl-ACP hydro-lyase (EC 4.2.1.59), no gene assigned. MetaNetX MNXR27664.
- 7-methyl-trans-oct-2-enoyl-ACP + H+ + NADH -> 7-methyl-octanoyl-ACP + NAD+ in the cytosol. 7-methyl-trans-oct-2-enoyl-ACPNAD+ oxidoreductase (A-specific) (EC 1.3.1.9), encoded by BD89_RS15310. MetaNetX MNXR27714.
- 7-methyl-octanoyl-ACP + H+ + Malonyl-[acyl-carrier protein] -> 9-methyl-3-oxo-decanoyl-ACP + acyl carrier protein + CO2 in the cytosol. 7-methyl-octanoyl-ACPmalonyl-[acyl-carrier-protein] C-acyltransferase (decarboxylating) (EC 2.3.1.41), encoded by (BD89_RS16975 or BD89_RS17715) and BD89_RS16995. MetaNetX MNXR47563.
- 9-methyl-3-oxo-decanoyl-ACP + H+ + NADPH <-> 9-methyl-3-hydroxy-decanoyl-ACP + NADP+ in the cytosol. 9-methyl-3-oxo-decanoyl-ACPNADP+ oxidoreductase (EC 1.1.1.100), encoded by BD89_RS17735 or BD89_RS16985. MetaNetX MNXR27667.
- 9-methyl-3-hydroxy-decanoyl-ACP -> 9-methyl-trans-dec-2-enoyl-ACP + H2O in the cytosol. 9-methyl-3-hydroxy-decanoyl-ACP hydro-lyase (EC 4.2.1.59), no gene assigned. MetaNetX MNXR27668.
- 9-methyl-trans-dec-2-enoyl-ACP + H+ + NADH -> 9-methyl-decanoyl-ACP + NAD+ in the cytosol. 9-methyl-trans-dec-2-enoyl-ACPNAD+ oxidoreductase (A-specific) (EC 1.3.1.9), encoded by BD89_RS15310. MetaNetX MNXR27715.
- 9-methyl-decanoyl-ACP + H+ + Malonyl-[acyl-carrier protein] -> 11-methyl-3-oxo-dodecanoyl-ACP + acyl carrier protein + CO2 in the cytosol. 9-methyl-decanoyl-ACPmalonyl-[acyl-carrier-protein] C-acyltransferase (decarboxylating) (EC 2.3.1.41), encoded by BD89_RS16995 and (BD89_RS16975 or BD89_RS17715). MetaNetX MNXR47564.
- 11-methyl-3-oxo-dodecanoyl-ACP + H+ + NADPH <-> 11-methyl-3-hydroxy-dodecanoyl-ACP + NADP+ in the cytosol. 11-methyl-3-oxo-dodecanoyl-ACPNADP+ oxidoreductase (EC 1.1.1.100), encoded by BD89_RS17735 or BD89_RS16985. MetaNetX MNXR27671.
- 11-methyl-3-hydroxy-dodecanoyl-ACP -> 11-methyl-trans-dodec-2-enoyl-ACP + H2O in the cytosol. 11-methyl-3-hydroxy-dodecanoyl-ACP hydro-lyase (EC 4.2.1.59), no gene assigned. MetaNetX MNXR27672.
- 11-methyl-trans-dodec-2-enoyl-ACP + H+ + NADH -> 11-methyl-dodecanoyl-ACP + NAD+ in the cytosol. 11-methyl-trans-dodec-2-enoyl-ACPNAD+ oxidoreductase (A-specific) (EC 1.3.1.9), encoded by BD89_RS15310. MetaNetX MNXR27716.
- 2-methylbutanoyl-ACP,2-methylbutyryl-ACP + H+ + Malonyl-[acyl-carrier protein] -> 4-methyl-3-oxo-hexanoyl-ACP + acyl carrier protein + CO2 in the cytosol. 4-methyl-3-oxo-hexanoyl-ACPmalonyl-[acyl-carrier-protein] C-acyltransferase (decarboxylating) (EC 2.3.1.41), encoded by (BD89_RS17715 or BD89_RS16975) and BD89_RS16995. MetaNetX MNXR47554.
- 4-methyl-3-oxo-hexanoyl-ACP + H+ + NADPH <-> 4-methyl-3-hydroxy-hexanoyl-ACP + NADP+ in the cytosol. 4-methyl-3-oxo-hexanoyl-ACPNADP+ oxidoreductase (EC 1.1.1.100), encoded by BD89_RS16985 or BD89_RS17735. MetaNetX MNXR27634.
- 4-methyl-3-hydroxy-hexanoyl-ACP -> 4-methyl-trans-hex-2-enoyl-ACP + H2O in the cytosol. 4-methyl-3-hydroxy-hexanoyl-ACP hydro-lyase (EC 4.2.1.59), no gene assigned. MetaNetX MNXR27635.
- 4-methyl-trans-hex-2-enoyl-ACP + H+ + NADH -> 4-methyl-hexanoyl-ACP + NAD+ in the cytosol. 4-methyl-trans-hex-2-enoyl-ACPNAD+ oxidoreductase (A-specific) (EC 1.3.1.9), encoded by BD89_RS15310. MetaNetX MNXR27707.
- 4-methyl-hexanoyl-ACP + H+ + Malonyl-[acyl-carrier protein] -> 6-methyl-3-oxo-octanoyl-ACP + acyl carrier protein + CO2 in the cytosol. 4-methyl-hexanoyl-ACPmalonyl-[acyl-carrier-protein] C-acyltransferase (decarboxylating) (EC 2.3.1.41), encoded by (BD89_RS17715 or BD89_RS16975) and BD89_RS16995. MetaNetX MNXR47555.
- 6-methyl-3-oxo-octanoyl-ACP + H+ + NADPH <-> 6-methyl-3-hydroxy-octanoyl-ACP + NADP+ in the cytosol. 6-methyl-3-oxo-octanoyl-ACPNADP+ oxidoreductase (EC 1.1.1.100), encoded by BD89_RS16985 or BD89_RS17735. MetaNetX MNXR27638.
- 6-methyl-3-hydroxy-octanoyl-ACP -> 6-methyl-trans-oct-2-enoyl-ACP + H2O in the cytosol. 6-methyl-3-hydroxy-octanoyl-ACP hydro-lyase (EC 4.2.1.59), no gene assigned. MetaNetX MNXR27639.
- 6-methyl-trans-oct-2-enoyl-ACP + H+ + NADH -> 6-methyl-octanoyl-ACP + NAD+ in the cytosol. 6-methyl-trans-oct-2-enoyl-ACPNAD+ oxidoreductase (A-specific) (EC 1.3.1.9), encoded by BD89_RS15310. MetaNetX MNXR27708.
- 6-methyl-octanoyl-ACP + H+ + Malonyl-[acyl-carrier protein] -> 8-methyl-3-oxo-decanoyl-ACP + acyl carrier protein + CO2 in the cytosol. 6-methyl-octanoyl-ACPmalonyl-[acyl-carrier-protein] C-acyltransferase (decarboxylating) (EC 2.3.1.41), encoded by BD89_RS16995 and (BD89_RS16975 or BD89_RS17715). MetaNetX MNXR47556.
- 8-methyl-3-oxo-decanoyl-ACP + H+ + NADPH <-> 8-methyl-3-hydroxy-decanoyl-ACP + NADP+ in the cytosol. 8-methyl-3-oxo-decanoyl-ACPNADP+ oxidoreductase (EC 1.1.1.100), encoded by BD89_RS17735 or BD89_RS16985. MetaNetX MNXR27642.
- 8-methyl-3-hydroxy-decanoyl-ACP -> 8-methyl-trans-dec-2-enoyl-ACP + H2O in the cytosol. 8-methyl-3-hydroxy-decanoyl-ACP hydro-lyase (EC 4.2.1.59), no gene assigned. MetaNetX MNXR27643.
- 8-methyl-trans-dec-2-enoyl-ACP + H+ + NADH -> 8-methyl-decanoyl-ACP + NAD+ in the cytosol. 8-methyl-trans-dec-2-enoyl-ACPNAD+ oxidoreductase (A-specific) (EC 1.3.1.9), encoded by BD89_RS15310. MetaNetX MNXR27709.
- 8-methyl-decanoyl-ACP + H+ + Malonyl-[acyl-carrier protein] -> 10-methyl-3-oxo-dodecanoyl-ACP + acyl carrier protein + CO2 in the cytosol. 8-methyl-decanoyl-ACPmalonyl-[acyl-carrier-protein] C-acyltransferase (decarboxylating) (EC 2.3.1.41), encoded by BD89_RS16995 and (BD89_RS17715 or BD89_RS16975). MetaNetX MNXR47557.
- 10-methyl-3-oxo-dodecanoyl-ACP + H+ + NADPH <-> 10-methyl-3-hydroxy-dodecanoyl-ACP + NADP+ in the cytosol. 10-methyl-3-oxo-dodecanoyl-ACPNADP+ oxidoreductase (EC 1.1.1.100), encoded by BD89_RS17735 or BD89_RS16985. MetaNetX MNXR27646.
- 10-methyl-3-hydroxy-dodecanoyl-ACP -> 10-methyl-trans-dodec-2-enoyl-ACP + H2O in the cytosol. 10-methyl-3-hydroxy-dodecanoyl-ACP hydro-lyase (EC 4.2.1.59), no gene assigned. MetaNetX MNXR27647.
- 10-methyl-trans-dodec-2-enoyl-ACP + H+ + NADH -> 10-methyl-dodecanoyl-ACP + NAD+ in the cytosol. 10-methyl-trans-dodec-2-enoyl-ACPNAD+ oxidoreductase (A-specific) (EC 1.3.1.9), encoded by BD89_RS15310. MetaNetX MNXR27710.
- 4-methyl-pentanoyl-ACP + H+ + Malonyl-[acyl-carrier protein] -> 6-methyl-3-oxo-heptanoyl-ACP + acyl carrier protein + CO2 in the cytosol. 4-methyl-pentanoyl-ACPmalonyl-[acyl-carrier-protein] C-acyltransferase (decarboxylating) (EC 2.3.1.41), encoded by (BD89_RS17715 or BD89_RS16975) and BD89_RS16995. MetaNetX MNXR47569.
- 6-methyl-3-oxo-heptanoyl-ACP + H+ + NADPH <-> 6-methyl-3-hydroxy-heptanoyl-ACP + NADP+ in the cytosol. 6-methyl-3-oxo-heptanoyl-ACPNADP+ oxidoreductase (EC 1.1.1.100), encoded by BD89_RS16985 or BD89_RS17735. MetaNetX MNXR27688.
- Butyryl-ACP (n-C4:0ACP) + H+ + Malonyl-[acyl-carrier protein] -> 3-Oxohexanoyl-[acyl-carrier protein] + acyl carrier protein + CO2 in the cytosol. 3-oxoacyl-[acyl-carrier-protein] synthase (n-C6:0) (EC 2.3.1.41), encoded by ((BD89_RS17715 or BD89_RS16975) and BD89_RS16995) or BD89_RS09695. MetaNetX MNXR81385.
- 3-Oxohexanoyl-[acyl-carrier protein] + H+ + NADPH <-> (R)-3-Hydroxyhexanoyl-[acyl-carrier protein] + NADP+ in the cytosol. 3-oxoacyl-[acyl-carrier-protein] reductase (n-C6:0) (EC 1.1.1.100), encoded by BD89_RS16985 or BD89_RS17735. MetaNetX MNXR68190.
- (R)-3-Hydroxyhexanoyl-[acyl-carrier protein] -> H2O + trans-Hex-2-enoyl-[acyl-carrier protein] in the cytosol. 3-hydroxyacyl-[acyl-carrier-protein] dehydratase (n-C6:0) (EC 4.2.1.59), no gene assigned. MetaNetX MNXR68177.
- H+ + NADH + trans-Hex-2-enoyl-[acyl-carrier protein] -> Hexanoyl-ACP (n-C6:0ACP) + NAD+ in the cytosol. enoyl-[acyl-carrier-protein] reductase (NADH) (n-C6:0) (EC 1.3.1.9), encoded by BD89_RS15310. MetaNetX MNXR68780.
- H+ + Hexanoyl-ACP (n-C6:0ACP) + Malonyl-[acyl-carrier protein] -> 3-Oxooctanoyl-[acyl-carrier protein] + acyl carrier protein + CO2 in the cytosol. 3-oxoacyl-[acyl-carrier-protein] synthase (n-C8:0) (EC 2.3.1.41), encoded by (BD89_RS16995 and (BD89_RS17715 or BD89_RS16975)) or BD89_RS09695. MetaNetX MNXR81386.
- 3-Oxooctanoyl-[acyl-carrier protein] + H+ + NADPH <-> (R)-3-Hydroxyoctanoyl-[acyl-carrier protein] + NADP+ in the cytosol. 3-oxoacyl-[acyl-carrier-protein] reductase (n-C8:0) (EC 1.1.1.100), encoded by BD89_RS16985 or BD89_RS17735. MetaNetX MNXR68191.
- (R)-3-Hydroxyoctanoyl-[acyl-carrier protein] -> H2O + trans-Oct-2-enoyl-[acyl-carrier protein] in the cytosol. 3-hydroxyacyl-[acyl-carrier-protein] dehydratase (n-C8:0) (EC 4.2.1.59), no gene assigned. MetaNetX MNXR68178.
- H+ + NADH + trans-Oct-2-enoyl-[acyl-carrier protein] -> NAD+ + Octanoyl-ACP (n-C8:0ACP) in the cytosol. enoyl-[acyl-carrier-protein] reductase (NADH) (n-C8:0) (EC 1.3.1.9), encoded by BD89_RS15310. MetaNetX MNXR68782.
- 6-methyl-heptanoyl-ACP + H+ + Malonyl-[acyl-carrier protein] -> 8-methyl-3-oxo-nonanoyl-ACP + acyl carrier protein + CO2 in the cytosol. 6-methyl-heptanoyl-ACPmalonyl-[acyl-carrier-protein] C-acyltransferase (decarboxylating) (EC 2.3.1.41), encoded by (BD89_RS17715 or BD89_RS16975) and BD89_RS16995. MetaNetX MNXR47570.
- 8-methyl-3-oxo-nonanoyl-ACP + H+ + NADPH <-> 8-methyl-3-hydroxy-nonanoyl-ACP + NADP+ in the cytosol. 8-methyl-3-oxo-nonanoyl-ACPNADP+ oxidoreductase (EC 1.1.1.100), encoded by BD89_RS16985 or BD89_RS17735. MetaNetX MNXR27692.
- 8-methyl-nonanoyl-ACP + H+ + Malonyl-[acyl-carrier protein] -> 10-methyl-3-oxo-undecanoyl-ACP + acyl carrier protein + CO2 in the cytosol. 8-methyl-nonanoyl-ACPmalonyl-[acyl-carrier-protein] C-acyltransferase (decarboxylating) (EC 2.3.1.41), encoded by (BD89_RS17715 or BD89_RS16975) and BD89_RS16995. MetaNetX MNXR47571.
- 10-methyl-3-oxo-undecanoyl-ACP + H+ + NADPH <-> 10-methyl-3-hydroxy-undecanoyl-ACP + NADP+ in the cytosol. 10-methyl-3-oxo-undecanoyl-ACPNADP+ oxidoreductase (EC 1.1.1.100), encoded by BD89_RS16985 or BD89_RS17735. MetaNetX MNXR27696.
- Acetyl-ACP + H+ + Malonyl-[acyl-carrier protein] -> acyl carrier protein + Acetoacetyl-ACP + CO2 in the cytosol. beta-ketoacyl-ACP synthase (EC 2.3.1.41), encoded by ((BD89_RS17715 or BD89_RS16975) and BD89_RS16995) or BD89_RS09695. MetaNetX MNXR83172.
- Acetoacetyl-ACP + H+ + NADPH <-> (3R)-3-Hydroxyacyl-[acyl-carrier protein] + NADP+ in the cytosol. 3-oxoacyl-[acyl-carrier-protein] reductase (n-C4:0) (EC 1.1.1.100), encoded by BD89_RS16985 or BD89_RS17735. MetaNetX MNXR74285.
- (3R)-3-Hydroxyacyl-[acyl-carrier protein] -> But-2-enoyl-[acyl-carrier protein] + H2O in the cytosol. 3-hydroxyacyl-[acyl-carrier-protein] dehydratase (n-C4:0) (EC 4.2.1.59), no gene assigned. MetaNetX MNXR71008.
- But-2-enoyl-[acyl-carrier protein] + H+ + NADH -> Butyryl-ACP (n-C4:0ACP) + NAD+ in the cytosol. enoyl-[acyl-carrier-protein] reductase (NADH) (n-C4:0) (EC 1.3.1.9), encoded by BD89_RS15310.
- 12-methyl-trans-tridec-2-enoyl-ACP + H+ + NADH -> 12-methyl-tridecanoyl-ACP + NAD+ in the cytosol. 12-methyl-trans-tridec-2-enoyl-ACPNAD+ oxidoreductase (A-specific) (EC 1.3.1.9), encoded by BD89_RS15310. MetaNetX MNXR27723.
- 14-methyl-trans-pentadec-2-enoyl-ACP + H+ + NADH -> 14-methyl-pentadecanoyl-ACP + NAD+ in the cytosol. 14-methyl-trans-pentadec-2-enoyl-ACPNAD+ oxidoreductase (A-specific) (EC 1.3.1.9), encoded by BD89_RS15310. MetaNetX MNXR27724.
- 4-methyl-trans-pent-2-enoyl-ACP + H+ + NADH -> 4-methyl-pentanoyl-ACP + NAD+ in the cytosol. 4-methyl-trans-pent-2-enoyl-ACPNAD+ oxidoreductase (A-specific) (EC 1.3.1.9), encoded by BD89_RS15310. MetaNetX MNXR27719.
- 6-methyl-trans-hept-2-enoyl-ACP + H+ + NADH -> 6-methyl-heptanoyl-ACP + NAD+ in the cytosol. 6-methyl-trans-hept-2-enoyl-ACPNAD+ oxidoreductase (A-specific) (EC 1.3.1.9), encoded by BD89_RS15310. MetaNetX MNXR27720.
- 8-methyl-trans-non-2-enoyl-ACP + H+ + NADH -> 8-methyl-nonanoyl-ACP + NAD+ in the cytosol. 8-methyl-trans-non-2-enoyl-ACPNAD+ oxidoreductase (A-specific) (EC 1.3.1.9), encoded by BD89_RS15310. MetaNetX MNXR27721.
- 2-Methylprop-2-enoyl-CoA + H2O -> (S)-3-Hydroxyisobutyryl-CoA in the cytosol. 3-hydroxyacyl-CoA dehydratase (3-hydroxyisobutyryl-CoA) (EC 4.2.1.17), encoded by BD89_RS09610 or BD89_RS02200. MetaNetX MNXR32870.
- 2-methylcrotonoyl-CoA(4-) + H2O <-> (2S,3S)-3-hydroxy-2-methylbutanoyl-CoA(4-) in the cytosol. 2-Methylprop-2-enoyl-CoA (2-Methylbut-2-enoyl-CoA) (EC 4.2.1.17), encoded by BD89_RS02200 or BD89_RS09610. MetaNetX MNXR1873.
- (2S,3S)-3-hydroxy-2-methylbutanoyl-CoA(4-) + NAD+ <-> 2-methylacetoacetyl-CoA(4-) + H+ + NADH in the cytosol. 3-hydroxyacyl-CoA dehydrogenase (2-Methylacetoacetyl-CoA) (EC 1.1.1.35), encoded by (unknown gene and (BD89_RS09610 or BD89_RS02200)) or (BD89_RS09610 or BD89_RS02200). MetaNetX MNXR2909.
- ATP + CoA + tetradecanoate (n-C14:0) -> AMP + Diphosphate + Tetradecanoyl-CoA (n-C14:0CoA) in the cytosol. Fatty-Acid- Coenzyme A Ligase (Tetradecanoate) (EC 6.2.1.3), encoded by BD89_RS12825 or WP_000954308.1.
- ATP + CoA + Hexadecanoate (n-C16:0) -> AMP + Palmitoyl-CoA (n-C16:0CoA) + Diphosphate in the cytosol. C160 Fatty Acid Activation (EC 6.2.1.3), encoded by BD89_RS12825 or WP_000954308.1.
- ATP + CoA + Hexadecenoate (n-C16:1) <-> AMP + Hexadecenoyl-CoA (n-C16:1CoA) + Diphosphate in the cytosol. Fatty-Acid- Coenzyme A Ligase (Hexadecenoate), encoded by WP_000954308.1 or BD89_RS12825. MetaNetX MNXR99156.
- ATP + CoA + octadecanoate (n-C18:0) -> AMP + Diphosphate + Stearoyl-CoA (n-C18:0CoA) in the cytosol. C180 Fatty Acid Activation (EC 6.2.1.3), encoded by WP_000954308.1 or BD89_RS12825.
- ATP + CoA + octadecenoate (n-C18:1) -> AMP + Octadecenoyl-CoA (n-C18:1CoA) + Diphosphate in the cytosol. C181 Fatty Acid Activation (EC 6.2.1.3), encoded by BD89_RS12825 or WP_000954308.1.
- ATP + CoA + Fatty acid (Anteiso-C15:0) <-> fa4coa,Anteiso-C15:0 CoA Anteisopentadecanoyl-CoA + AMP + Diphosphate in the cytosol. fatty-acid--CoA ligase (ANTEISO15) (EC 6.2.1.3), encoded by WP_000954308.1 or BD89_RS12825. MetaNetX MNXR27602.
- ATP + CoA + Fatty acid (Anteiso-C17:0) <-> fa12coa,Anteiso-C17:0 CoA Anteisoheptadecanoyl-CoA + AMP + Diphosphate in the cytosol. fatty-acid--CoA ligase (ANTEISO17) (EC 6.2.1.3), encoded by WP_000954308.1 or BD89_RS12825. MetaNetX MNXR27605.
- ATP + CoA + Fatty acid (Iso-C14:0) <-> AMP + fa1coa,Iso-C14:0 CoA Isotetradecanoyl-CoA + Diphosphate in the cytosol. fatty-acid--CoA ligase (ISO14) (EC 6.2.1.3), encoded by WP_000954308.1 or BD89_RS12825. MetaNetX MNXR27601.
- ATP + CoA + Fatty acid (Iso-C15:0) <-> AMP + fa3coa,Iso-C15:0 CoA Isopentadecanoyl-CoA + Diphosphate in the cytosol. fatty-acid--CoA ligase (ISO15) (EC 6.2.1.3), encoded by WP_000954308.1 or BD89_RS12825. MetaNetX MNXR27603.
- ATP + CoA + Fatty acid (iso-C16:0) <-> AMP + fa6coa,Iso-C16:0 CoA Isohexadecanoyl-CoA + Diphosphate in the cytosol. fatty-acid--CoA ligase (ISO16) (EC 6.2.1.3), encoded by WP_000954308.1 or BD89_RS12825. MetaNetX MNXR27604.
- ATP + CoA + Fatty acid (Iso-C17:0) <-> AMP + fa11coa, Iso-C17:0 CoA Isoheptadecanoyl-CoA + Diphosphate in the cytosol. fatty-acid--CoA ligase (ISO17) (EC 6.2.1.3), encoded by WP_000954308.1 or BD89_RS12825. MetaNetX MNXR27606.
- Acetoacetyl-CoA + H+ + NADH <-> (S)-3-hydroxybutanoyl-CoA(4-) + NAD+ in the cytosol. 3-hydroxyacyl-CoA dehydrogenase (acetoacetyl-CoA) (EC 1.1.1.35), encoded by ((BD89_RS09610 or BD89_RS02200) and unknown gene) or (BD89_RS02200 or BD89_RS09610). MetaNetX MNXR2899.
- (S)-3-hydroxybutanoyl-CoA(4-) <-> crotonoyl-CoA(4-) + H2O in the cytosol. 3-hydroxyacyl-CoA dehydratase (3-hydroxybutanoyl-CoA) (EC 4.2.1.17), encoded by BD89_RS02200 or BD89_RS09610. MetaNetX MNXR1863.
- 3-Oxohexanoyl-CoA + H+ + NADH <-> (S)-3-Hydroxyhexanoyl-CoA + NAD+ in the cytosol. 3-hydroxyacyl-CoA dehydrogenase (3-oxohexanoyl-CoA) (EC 1.1.1.35), encoded by (unknown gene and (BD89_RS02200 or BD89_RS09610)) or (BD89_RS09610 or BD89_RS02200). MetaNetX MNXR2901.
- 3-Oxooctanoyl-CoA + H+ + NADH <-> (S)-3-Hydroxyoctanoyl-CoA + NAD+ in the cytosol. 3-hydroxyacyl-CoA dehydrogenase (3-oxooctanoyl-CoA) (EC 1.1.1.35), encoded by (unknown gene and (BD89_RS09610 or BD89_RS02200)) or (BD89_RS02200 or BD89_RS09610). MetaNetX MNXR2902.
- (S)-3-Hydroxyoctanoyl-CoA <-> H2O + trans-Oct-2-enoyl-CoA in the cytosol. 3-hydroxyacyl-CoA dehydratase (3-hydroxyoctanoyl-CoA) (EC 4.2.1.17), encoded by BD89_RS09610 or BD89_RS02200. MetaNetX MNXR1867.
- 3-Oxodecanoyl-CoA + H+ + NADH <-> (S)-3-Hydroxydecanoyl-CoA + NAD+ in the cytosol. 3-hydroxyacyl-CoA dehydrogenase (3-oxodecanoyl-CoA) (EC 1.1.1.35), encoded by (unknown gene and (BD89_RS02200 or BD89_RS09610)) or (BD89_RS09610 or BD89_RS02200). MetaNetX MNXR2903.
- (S)-3-Hydroxydecanoyl-CoA <-> trans-Dec-2-enoyl-CoA + H2O in the cytosol. 3-hydroxyacyl-CoA dehydratase (3-hydroxydecanoyl-CoA) (EC 4.2.1.17), encoded by BD89_RS09610 or BD89_RS02200. MetaNetX MNXR1868.
- 3-Oxododecanoyl-CoA + H+ + NADH <-> (S)-3-Hydroxydodecanoyl-CoA + NAD+ in the cytosol. 3-hydroxyacyl-CoA dehydrogenase (3-oxododecanoyl-CoA) (EC 1.1.1.35), encoded by ((BD89_RS02200 or BD89_RS09610) and unknown gene) or (BD89_RS09610 or BD89_RS02200). MetaNetX MNXR2904.
- (S)-3-Hydroxydodecanoyl-CoA <-> trans-Dodec-2-enoyl-CoA + H2O in the cytosol. 3-hydroxyacyl-CoA dehydratase (3-hydroxydodecanoyl-CoA) (EC 4.2.1.17), encoded by BD89_RS02200 or BD89_RS09610. MetaNetX MNXR1869.
- 3-Oxotetradecanoyl-CoA + H+ + NADH <-> (S)-3-Hydroxytetradecanoyl-CoA + NAD+ in the cytosol. 3-hydroxyacyl-CoA dehydrogenase (3-oxotetradecanoyl-CoA) (EC 1.1.1.35), encoded by ((BD89_RS09610 or BD89_RS02200) and unknown gene) or (BD89_RS02200 or BD89_RS09610). MetaNetX MNXR2905.
- (S)-3-Hydroxytetradecanoyl-CoA <-> H2O + trans-Tetradec-2-enoyl-CoA in the cytosol. 3-hydroxyacyl-CoA dehydratase (3-hydroxytetradecanoyl-CoA) (EC 4.2.1.17), encoded by BD89_RS02200 or BD89_RS09610. MetaNetX MNXR1870.
- 3-oxopalmitoyl-CoA(4-) + H+ + NADH <-> (S)-3-Hydroxyhexadecanoyl-CoA + NAD+ in the cytosol. 3-hydroxyacyl-CoA dehydrogenase (3-oxohexadecanoyl-CoA) (EC 1.1.1.35), encoded by (unknown gene and (BD89_RS09610 or BD89_RS02200)) or (BD89_RS09610 or BD89_RS02200). MetaNetX MNXR2906.
- (S)-3-Hydroxyhexadecanoyl-CoA <-> H2O + trans-Hexadec-2-enoyl-CoA in the cytosol. 3-hydroxyacyl-CoA dehydratase (3-hydroxyhexadecanoyl-CoA) (EC 4.2.1.17), encoded by BD89_RS02200 or BD89_RS09610. MetaNetX MNXR1871.
- (3S)-3-Hydroxyadipyl-CoA + NAD+ -> H+ + NADH + 3-Oxoadipyl-CoA in the cytosol. 3-hydroxyadipyl-CoA dehydrogenase (NADH) (EC 1.1.1.35), encoded by ((BD89_RS02200 or BD89_RS09610) and unknown gene) or (BD89_RS02200 or BD89_RS09610). MetaNetX MNXR60328.
- docosanoylcoa + H2O <-> CoA + Behenic acid + H+ in the cytosol. Palmitoyl Coenzyme A Hydrolase, encoded by BD89_RS21570 or BD89_RS10490. MetaNetX MNXR103463.
- H2O + tetracosanoyl-CoA (n-C24:0CoA) <-> CoA + H+ + lignocerate in the cytosol. Palmitoyl Coenzyme A Hydrolase (EC 3.1.2.2), encoded by BD89_RS10490 or BD89_RS21570.
- H2O + nervonyl coenzyme A <-> CoA + H+ + nervonate in the cytosol. RE3237, encoded by BD89_RS21570 or BD89_RS10490. MetaNetX MNXR103843.
- 11-cis-eicosenoyl-CoA + H2O <-> Eicosenoic acid + CoA + H+ in the cytosol. RE3238, encoded by BD89_RS21570 or BD89_RS10490. MetaNetX MNXR103844.
- cis-13-docosenoyl-CoA + H2O <-> CoA + docosenoic acid (C22:1) + H+ in the cytosol. RE3239, encoded by BD89_RS21570 or BD89_RS10490. MetaNetX MNXR103845.

Genes: BD89_RS17735, BD89_RS16985, BD89_RS17715, BD89_RS16975, BD89_RS16995, BD89_RS09695, BD89_RS15310, BD89_RS02200, BD89_RS09610, BD89_RS12825, WP_000954308.1, BD89_RS21570, BD89_RS10490

Subsystem: Fatty acid synthesis